Cardiolipin Biosynthesis CL(a-13:0/i-19:0/a-17:0/i-18:0) (SMP0047579, PW048485)

Organism: Homo sapiens
Category: Disease

Summary
Cardiolipin (CL) is an important component of the inner mitochondrial membrane where it constitutes about 20% of the total lipid composition. It is essential for the optimal function of numerous enzymes that are involved in mitochondrial energy metabolism. (Wikipedia) Cardiolipin biosynthesis occurs mainly in the mitochondria, but there also exists an alternative synthesis route for CDP-diacylglycerol that takes place in the endoplasmic reticulum. This second route may supplement this pathway. All membrane-localized enzymes are coloured dark green in the image. First, dihydroxyacetone phosphate (or glycerone phosphate) from glycolysis is used by the cytosolic enzyme glycerol-3-phosphate dehydrogenase [NAD(+)] to synthesize sn-glycerol 3-phosphate. Second, the mitochondrial outer membrane enzyme glycerol-3-phosphate acyltransferase esterifies an acyl-group to the sn-1 position of sn-glycerol 3-phosphate to form 1-acyl-sn-glycerol 3-phosphate (lysophosphatidic acid or LPA). Third, the enzyme 1-acyl-sn-glycerol-3-phosphate acyltransferase converts LPA into phosphatidic acid (PA or 1,2-diacyl-sn-glycerol 3-phosphate) by esterifying an acyl-group to the sn-2 position of the glycerol backbone. PA is then transferred to the inner mitochondrial membrane to continue cardiolipin synthesis. Fourth, magnesium-dependent phosphatidate cytidylyltransferase catalyzes the conversion of PA into CDP-diacylglycerol. Fifth, CDP-diacylglycerol--glycerol-3-phosphate 3-phosphatidyltransferase synthesizes phosphatidylglycerophosphate (PGP). Sixth, phosphatidylglycerophosphatase and protein-tyrosine phosphatase dephosphorylates PGP to form phosphatidylglycerol (PG). Last, cardiolipin synthase catalyzes the synthesis of cardiolipin by transferring a phosphatidyl group from a second CDP-diacylglycerol to PG. It requires a divalent metal cation cofactor. Newly synthesized cardiolipins undergo remodeling, a process carried out by the enzyme tafazzin. A mutated tafazzin gene disrupts this post-synthetic remodeling and causes Barth syndrome (BTHS), an X-linked human disease (PMID: 16973164). BTHS patients seem to lack acyl specificity and consequently, many potential cardiolipin species can exist (PMID: 16226238).

Proteins
Phosphatidate cytidylyltransferase 2 (CDS2, O95674); Cardiolipin synthase (CRLS1, Q9UJA2); CDP-diacylglycerol--glycerol-3-phosphate 3-phosphatidyltransferase, mitochondrial (PGS1, Q32NB8); Glycerol-3-phosphate acyltransferase 1, mitochondrial (GPAM, Q9HCL2); Glycerol-3-phosphate dehydrogenase [NAD(+)], cytoplasmic (GPD1, P21695); Phosphatidylglycerophosphatase and protein-tyrosine phosphatase 1 (PTPMT1, Q8WUK0); 1-acyl-sn-glycerol-3-phosphate acyltransferase epsilon (AGPAT5, Q9NUQ2)

Metabolites
Anteisotridecanoyl-CoA; CDP-DG(a-13:0/i-19:0); CDP-DG(a-17:0/i-18:0); CL(a-13:0/i-19:0/a-17:0/i-18:0); Coenzyme A; Cytidine monophosphate; Cytidine triphosphate; Dihydroxyacetone phosphate; Glycerol 3-phosphate; Hydrogen Ion; Isononadecanoyl-CoA; LPA(a-13:0/0:0); NAD; NADH; PA(a-13:0/i-19:0); PG(a-13:0/i-19:0); PGP(a-13:0/i-19:0); Phosphate; Pyrophosphate; Water

Steps
1. NADH + Dihydroxyacetone phosphate + Hydrogen Ion => NAD + Glycerol 3-phosphate; catalyst: Glycerol-3-phosphate dehydrogenase [NAD(+)], cytoplasmic (GPD1)
2. Anteisotridecanoyl-CoA + Glycerol 3-phosphate => Coenzyme A + LPA(a-13:0/0:0); catalyst: Glycerol-3-phosphate acyltransferase 1, mitochondrial (GPAM)
3. LPA(a-13:0/0:0) + Isononadecanoyl-CoA => Coenzyme A + PA(a-13:0/i-19:0); catalyst: 1-acyl-sn-glycerol-3-phosphate acyltransferase epsilon (AGPAT5)
4. Cytidine triphosphate + PA(a-13:0/i-19:0) => CDP-DG(a-13:0/i-19:0) + Pyrophosphate; catalyst: Phosphatidate cytidylyltransferase 2 (CDS2); EC 2.7.7.41
5. CDP-DG(a-13:0/i-19:0) + Glycerol 3-phosphate => Cytidine monophosphate + PGP(a-13:0/i-19:0); catalyst: CDP-diacylglycerol--glycerol-3-phosphate 3-phosphatidyltransferase, mitochondrial (PGS1); EC 2.7.8.5
6. Water + PGP(a-13:0/i-19:0) => PG(a-13:0/i-19:0) + Phosphate; catalyst: Phosphatidylglycerophosphatase and protein-tyrosine phosphatase 1 (PTPMT1)
7. PG(a-13:0/i-19:0) + CDP-DG(a-17:0/i-18:0) => Cytidine monophosphate + CL(a-13:0/i-19:0/a-17:0/i-18:0); catalyst: Cardiolipin synthase (CRLS1)

Linked pathways
Glycolysis via Dihydroxyacetone phosphate

References
PMID 16678169, PMID 21173190, PMID 22409430, PMID 18238778, PMID 16460752, PMID 24549054, PMID 7772607, PMID 14702039, PMID 17974005